Pathway: Fatty acid metabolism - Xanthomonas sp. CFBP 8443
KEGG pathway xaf01212
Organism: Xanthomonas sp. CFBP 8443 (Prokaryotes > Bacteria > other Gammaproteobacteria > Xanthomonas)
The steps and any description are KEGG's general ones. This genome's genes are matched to them by orthology.
Only part of this genome's gene assignments is listed here.
Class: Pathway map

Fatty acid biosynthesis, elongation (module M00083, complete in this genome):
Step 1: Acetyl-[acyl-carrier protein] + Malonyl-[acyl-carrier protein] => Acetoacetyl-[acp]. Acetyl-[acyl-carrier protein] + Malonyl-[acyl-carrier protein] <=> Acetoacetyl-[acp] + CO2 + Acyl-carrier protein (R04355, EC 2.3.1.179, 2.3.1.41). Catalysed by 3-oxoacyl-[acyl-carrier-protein] synthase I: NUG20_01420; 3-oxoacyl-[acyl-carrier-protein] synthase II: fabF (NUG20_06110).
Step 2: Acetoacetyl-[acp] => (3R)-3-Hydroxybutanoyl-[acyl-carrier protein]. Reaction R04533.
Step 3: (3R)-3-Hydroxybutanoyl-[acyl-carrier protein] => But-2-enoyl-[acyl-carrier protein]. (3R)-3-Hydroxybutanoyl-[acyl-carrier protein] <=> But-2-enoyl-[acyl-carrier protein] + H2O (R04428, EC 4.2.1.59). Catalysed by 3-hydroxyacyl-[acyl-carrier protein] dehydratase / trans-2-decenoyl-[acyl-carrier protein] isomerase: fabA (NUG20_03830).
Step 4: But-2-enoyl-[acyl-carrier protein] => Butyryl-[acp]. Reaction R04429 or R04430.
Step 5: Butyryl-[acp] + Malonyl-[acyl-carrier protein] => 3-Oxohexanoyl-[acp]. Butyryl-[acp] + Malonyl-[acyl-carrier protein] <=> 3-Oxohexanoyl-[acp] + CO2 + Acyl-carrier protein (R04952, EC 2.3.1.179, 2.3.1.41). Catalysed by 3-oxoacyl-[acyl-carrier-protein] synthase I: NUG20_01420; 3-oxoacyl-[acyl-carrier-protein] synthase II: fabF.
Step 6: 3-Oxohexanoyl-[acp] => (3R)-3-Hydroxyhexanoyl-[acyl-carrier protein]. Reaction R04953.
Step 7: (3R)-3-Hydroxyhexanoyl-[acyl-carrier protein] => trans-Hex-2-enoyl-[acp]. (3R)-3-Hydroxyhexanoyl-[acyl-carrier protein] <=> trans-Hex-2-enoyl-[acp] + H2O (R04954, EC 4.2.1.59). Catalysed by 3-hydroxyacyl-[acyl-carrier protein] dehydratase / trans-2-decenoyl-[acyl-carrier protein] isomerase: fabA.
Step 8: trans-Hex-2-enoyl-[acp] => Hexanoyl-[acp]. Reaction R04955 or R04956.
Step 9: Hexanoyl-[acp] + Malonyl-[acyl-carrier protein] => 3-Oxooctanoyl-[acp]. Hexanoyl-[acp] + Malonyl-[acyl-carrier protein] <=> 3-Oxooctanoyl-[acp] + CO2 + Acyl-carrier protein (R04957, EC 2.3.1.179, 2.3.1.41). Catalysed by 3-oxoacyl-[acyl-carrier-protein] synthase I: NUG20_01420; 3-oxoacyl-[acyl-carrier-protein] synthase II: fabF.
Step 10: 3-Oxooctanoyl-[acp] => (3R)-3-Hydroxyoctanoyl-[acyl-carrier protein]. Reaction R04536.
Step 11: (3R)-3-Hydroxyoctanoyl-[acyl-carrier protein] => trans-Oct-2-enoyl-[acp]. (3R)-3-Hydroxyoctanoyl-[acyl-carrier protein] <=> trans-Oct-2-enoyl-[acp] + H2O (R04537, EC 4.2.1.59). Catalysed by 3-hydroxyacyl-[acyl-carrier protein] dehydratase / trans-2-decenoyl-[acyl-carrier protein] isomerase: fabA.
Step 12: trans-Oct-2-enoyl-[acp] => Octanoyl-[acp]. Reaction R04958 or R04959.
Step 13: Octanoyl-[acp] + Malonyl-[acyl-carrier protein] => 3-Oxodecanoyl-[acp]. Octanoyl-[acp] + Malonyl-[acyl-carrier protein] <=> 3-Oxodecanoyl-[acp] + CO2 + Acyl-carrier protein (R04960, EC 2.3.1.179, 2.3.1.41). Catalysed by 3-oxoacyl-[acyl-carrier-protein] synthase I: NUG20_01420; 3-oxoacyl-[acyl-carrier-protein] synthase II: fabF.
Step 14: 3-Oxodecanoyl-[acp] => (3R)-3-Hydroxydecanoyl-[acyl-carrier protein]. Reaction R04534.
Step 15: (3R)-3-Hydroxydecanoyl-[acyl-carrier protein] => trans-Dec-2-enoyl-[acp]. (3R)-3-Hydroxydecanoyl-[acyl-carrier protein] <=> trans-Dec-2-enoyl-[acp] + H2O (R04535, EC 4.2.1.59). Catalysed by 3-hydroxyacyl-[acyl-carrier protein] dehydratase / trans-2-decenoyl-[acyl-carrier protein] isomerase: fabA.
Step 16: trans-Dec-2-enoyl-[acp] => Decanoyl-[acp]. Reaction R04961 or R04962.
Step 17: Decanoyl-[acp] + Malonyl-[acyl-carrier protein] => 3-Oxododecanoyl-[acp]. Decanoyl-[acp] + Malonyl-[acyl-carrier protein] <=> 3-Oxododecanoyl-[acp] + CO2 + Acyl-carrier protein (R04963, EC 2.3.1.179, 2.3.1.41). Catalysed by 3-oxoacyl-[acyl-carrier-protein] synthase I: NUG20_01420; 3-oxoacyl-[acyl-carrier-protein] synthase II: fabF.
Step 18: 3-Oxododecanoyl-[acp] => (3R)-3-Hydroxydodecanoyl-[acyl-carrier protein]. Reaction R04964.
Step 19: (3R)-3-Hydroxydodecanoyl-[acyl-carrier protein] => trans-Dodec-2-enoyl-[acp]. (3R)-3-Hydroxydodecanoyl-[acyl-carrier protein] <=> trans-Dodec-2-enoyl-[acp] + H2O (R04965, EC 4.2.1.59). Catalysed by 3-hydroxyacyl-[acyl-carrier protein] dehydratase / trans-2-decenoyl-[acyl-carrier protein] isomerase: fabA.
Step 20: trans-Dodec-2-enoyl-[acp] => Dodecanoyl-[acyl-carrier protein]. Reaction R04724 or R04725.
Step 21: Dodecanoyl-[acyl-carrier protein] + Malonyl-[acyl-carrier protein] => 3-Oxotetradecanoyl-[acp]. Dodecanoyl-[acyl-carrier protein] + Malonyl-[acyl-carrier protein] <=> 3-Oxotetradecanoyl-[acp] + CO2 + Acyl-carrier protein (R04726, EC 2.3.1.179, 2.3.1.41). Catalysed by 3-oxoacyl-[acyl-carrier-protein] synthase I: NUG20_01420; 3-oxoacyl-[acyl-carrier-protein] synthase II: fabF.
Step 22: 3-Oxotetradecanoyl-[acp] => (3R)-3-Hydroxytetradecanoyl-[acyl-carrier protein]. Reaction R04566.
Step 23: (3R)-3-Hydroxytetradecanoyl-[acyl-carrier protein] => trans-Tetradec-2-enoyl-[acp]. (3R)-3-Hydroxytetradecanoyl-[acyl-carrier protein] <=> trans-Tetradec-2-enoyl-[acp] + H2O (R04568, EC 4.2.1.59). Catalysed by 3-hydroxyacyl-[acyl-carrier protein] dehydratase / trans-2-decenoyl-[acyl-carrier protein] isomerase: fabA.
Step 24: trans-Tetradec-2-enoyl-[acp] => Tetradecanoyl-[acp]. Reaction R04966 or R04967.
Step 25: Tetradecanoyl-[acp] + Malonyl-[acyl-carrier protein] => 3-Oxohexadecanoyl-[acp]. Tetradecanoyl-[acp] + Malonyl-[acyl-carrier protein] <=> 3-Oxohexadecanoyl-[acp] + CO2 + Acyl-carrier protein (R04968, EC 2.3.1.179, 2.3.1.41). Catalysed by 3-oxoacyl-[acyl-carrier-protein] synthase I: NUG20_01420; 3-oxoacyl-[acyl-carrier-protein] synthase II: fabF.
Step 26: 3-Oxohexadecanoyl-[acp] => (3R)-3-Hydroxypalmitoyl-[acyl-carrier protein]. Reaction R04543.
Step 27: (3R)-3-Hydroxypalmitoyl-[acyl-carrier protein] => trans-Hexadec-2-enoyl-[acp]. (3R)-3-Hydroxypalmitoyl-[acyl-carrier protein] <=> trans-Hexadec-2-enoyl-[acp] + H2O (R04544, EC 4.2.1.59). Catalysed by 3-hydroxyacyl-[acyl-carrier protein] dehydratase / trans-2-decenoyl-[acyl-carrier protein] isomerase: fabA.
Step 28: trans-Hexadec-2-enoyl-[acp] => Hexadecanoyl-[acp]. Reaction R04969 or R04970.

Further reactions:
3-Oxopalmitoyl-CoA <=> Tetradecanoyl-CoA + Acetyl-CoA. Tetradecanoyl-CoA + Acetyl-CoA <=> CoA + 3-Oxopalmitoyl-CoA (R03991, EC 2.3.1.16). Catalysed by acetyl-CoA acyltransferase: NUG20_11710.
3-Oxotetradecanoyl-CoA <=> Lauroyl-CoA + Acetyl-CoA. Lauroyl-CoA + Acetyl-CoA <=> CoA + 3-Oxotetradecanoyl-CoA (R03858, EC 2.3.1.16). Catalysed by acetyl-CoA acyltransferase: NUG20_11710.
3-Oxododecanoyl-CoA <=> Decanoyl-CoA + Acetyl-CoA. Decanoyl-CoA + Acetyl-CoA <=> CoA + 3-Oxododecanoyl-CoA (R04742, EC 2.3.1.16). Catalysed by acetyl-CoA acyltransferase: NUG20_11710.
3-Oxodecanoyl-CoA <=> Octanoyl-CoA + Acetyl-CoA. Octanoyl-CoA + Acetyl-CoA <=> CoA + 3-Oxodecanoyl-CoA (R03778, EC 2.3.1.16). Catalysed by acetyl-CoA acyltransferase: NUG20_11710.
3-Oxooctanoyl-CoA <=> Hexanoyl-CoA + Acetyl-CoA. Hexanoyl-CoA + Acetyl-CoA <=> CoA + 3-Oxooctanoyl-CoA (R04747, EC 2.3.1.16). Catalysed by acetyl-CoA acyltransferase: NUG20_11710.
3-Oxohexanoyl-CoA <=> Butanoyl-CoA + Acetyl-CoA. Acetyl-CoA + Butanoyl-CoA <=> CoA + 3-Oxohexanoyl-CoA (R01177, EC 2.3.1.16, 2.3.1.9). Catalysed by acetyl-CoA C-acetyltransferase: NUG20_07425; acetyl-CoA acyltransferase: NUG20_11710.
Acetoacetyl-CoA <=> Acetyl-CoA. 2 Acetyl-CoA <=> CoA + Acetoacetyl-CoA (R00238, EC 2.3.1.16, 2.3.1.9). Catalysed by acetyl-CoA C-acetyltransferase: NUG20_07425; acetyl-CoA acyltransferase: NUG20_11710.
Acetyl-CoA => Malonyl-CoA. ATP + Acetyl-CoA + HCO3- <=> ADP + Orthophosphate + Malonyl-CoA (R00742, EC 6.4.1.2). Catalysed by acetyl-CoA carboxylase, biotin carboxylase subunit: accC (NUG20_02815); acetyl-CoA carboxylase carboxyl transferase subunit beta: accD (NUG20_08170); acetyl-CoA carboxylase biotin carboxyl carrier protein: accB (NUG20_02820).
Hexadecanoyl-[acp] => 3-Oxostearoyl-[acp]. Hexadecanoyl-[acp] + Malonyl-[acyl-carrier protein] <=> 3-Oxostearoyl-[acp] + Acyl-carrier protein + CO2 (R07762, EC 2.3.1.179, 2.3.1.41). Catalysed by 3-oxoacyl-[acyl-carrier-protein] synthase I: NUG20_01420; 3-oxoacyl-[acyl-carrier-protein] synthase II: fabF.
Links Stearoyl-CoA and Oleoyl-CoA. Stearoyl-CoA + NADPH + H+ + Oxygen <=> Oleoyl-CoA + NADP+ + 2 H2O (R12048, EC 1.14.19.-). Catalysed by NADPH-dependent stearoyl-CoA 9-desaturase: NUG20_18305.

Modules complete in this genome:
Fatty acid biosynthesis, elongation (M00083)
beta-Oxidation (M00087)
